Phosphatidylcholine Biosynthesis PC(20:1(11Z)/20:3(5Z,8Z,11Z)) (SMP0014607, PW015478)

Organism: Homo sapiens
Category: Metabolite Pathway / Metabolic

Reactions and transport:
1. PS(20:1(11Z)/20:3(5Z,8Z,11Z)) => PE(20:1(11Z)/20:3(5Z,8Z,11Z)) + Carbon dioxide; catalysed by Phosphatidylserine decarboxylase proenzyme (PISD)
2. PE(20:1(11Z)/20:3(5Z,8Z,11Z)) + S-Adenosylmethionine => S-Adenosylhomocysteine + PE-NMe(20:1(11Z)/20:3(5Z,8Z,11Z)); catalysed by Phosphatidylethanolamine N-methyltransferase (PEMT)
3. PE-NMe(20:1(11Z)/20:3(5Z,8Z,11Z)) + S-Adenosylmethionine => S-Adenosylhomocysteine + PE-NMe2(20:1(11Z)/20:3(5Z,8Z,11Z)); catalysed by Phosphatidylethanolamine N-methyltransferase (PEMT); EC 2.1.1.71
4. PE-NMe2(20:1(11Z)/20:3(5Z,8Z,11Z)) + S-Adenosylmethionine => S-Adenosylhomocysteine + PC(20:1(11Z)/20:3(5Z,8Z,11Z)); catalysed by Phosphatidylethanolamine N-methyltransferase (PEMT); EC 2.1.1.71
5. Ethanolamine + Adenosine triphosphate => Adenosine diphosphate + Hydrogen Ion + O-Phosphoethanolamine; catalysed by Choline kinase alpha (CHKA); EC 2.7.1.82
6. Cytidine triphosphate + O-Phosphoethanolamine => CDP-Ethanolamine + Pyrophosphate; catalysed by Ethanolamine-phosphate cytidylyltransferase (PCYT2); EC 2.7.7.14
7. CDP-Ethanolamine + DG(20:1(11Z)/20:3(5Z,8Z,11Z)/0:0) => Cytidine monophosphate + PE(20:1(11Z)/20:3(5Z,8Z,11Z)); catalysed by Choline/ethanolaminephosphotransferase 1 (CEPT1)
8. Choline + Adenosine triphosphate => Adenosine diphosphate + Phosphorylcholine; catalysed by Choline kinase alpha (CHKA)
9. Cytidine triphosphate + Phosphorylcholine => CDP-Choline + Pyrophosphate; catalysed by Choline-phosphate cytidylyltransferase A (PCYT1A); EC 2.7.7.15
10. DG(20:1(11Z)/20:3(5Z,8Z,11Z)/0:0) + CDP-Choline => Cytidine monophosphate + PC(20:1(11Z)/20:3(5Z,8Z,11Z)) + Hydrogen Ion; catalysed by Choline/ethanolaminephosphotransferase 1 (CEPT1)

Proteins:
Phosphatidylethanolamine N-methyltransferase (PEMT, Q9UBM1); Phosphatidylserine decarboxylase proenzyme (PISD, Q9UG56); Ethanolamine-phosphate cytidylyltransferase (PCYT2, Q99447); Choline/ethanolaminephosphotransferase 1 (CEPT1, Q9Y6K0); Choline kinase alpha (CHKA, P35790); Choline-phosphate cytidylyltransferase A (PCYT1A, P49585)

Metabolites:
Adenosine diphosphate; Adenosine triphosphate; CDP-Choline; CDP-Ethanolamine; Carbon dioxide; Choline; Cytidine monophosphate; Cytidine triphosphate; DG(20:1(11Z)/20:3(5Z,8Z,11Z)/0:0); Ethanolamine; Hydrogen Ion; O-Phosphoethanolamine; PC(20:1(11Z)/20:3(5Z,8Z,11Z)); PE(20:1(11Z)/20:3(5Z,8Z,11Z)); PE-NMe(20:1(11Z)/20:3(5Z,8Z,11Z)); PE-NMe2(20:1(11Z)/20:3(5Z,8Z,11Z)); PS(20:1(11Z)/20:3(5Z,8Z,11Z)); Phosphorylcholine; Pyrophosphate; S-Adenosylhomocysteine; S-Adenosylmethionine

Description:
Phosphatidylcholines (PC) are a class of phospholipids that incorporate a phosphocholine headgroup into a diacylglycerol backbone. They are the most abundant phospholipid in eukaryotic cell membranes and has both structural and signalling roles. In eukaryotes, there exist two phosphatidylcholine biosynthesis pathways: the Kennedy pathway and the methylation pathway. The Kennedy pathway begins with the direct phosphorylation of free choline into phosphocholine followed by conversion into CDP-choline and subsequently phosphatidylcholine. It is the major synthesis route in animals. The methylation pathway involves the 3 successive methylations of phosphatidylethanolamine to form phosphatidylcholine. The first reaction of the Kennedy pathway involves the cytosol-localized enzyme choline/ethanolamine kinase catalyzing the conversion of choline into phosphocholine. Second, choline-phosphate cytidylyltransferase, localized to the endoplasmic reticulum membrane, catalyzes the conversion of phosphocholine to CDP-choline. Last, choline/ethanolaminephosphotransferase catalyzes phosphatidylcholine biosynthesis from CDP-choline. It requires either magnesium or manganese ions as cofactors. A parallel Kennedy pathway forms phosphatidylethanolamine from ethanolamine - the only difference being a different enzyme, ethanolamine-phosphate cytidylyltransferase, catalyzing the second step. Phosphatidylethanolamine is also synthesized from phosphatidylserine in the mitochondrial membrane by phosphatidylserine decarboxylase. Phosphatidylethanolamine funnels into the methylation pathway in which phosphatidylethanolamine N-methyltransferase (PEMT) then catalyzes three sequential N-methylation steps to convert phosphatidylethanolamine to phosphatidylcholine. PEMT uses S-adenosyl-L-methionine as a methyl donor.

References:
PMID 19915674, PMID 22791820, PMID 10893425, PMID 24387990, PMID 24387991, PMID 7918629, PMID 9083101, PMID 14702039